Model Exported from COBRA Toolbox (segrelab/Prochlorococcus_Model): Citrate cycle (TCA cycle)
Organism: Prochlorococcus marinus subsp. pastoris str. CCMP1986
9 reactions and 10 genes.

1. pyruvate:NAD+ 2-oxidoreductase
   NAD+ + CoA + Pyruvate -> NADH + CO2 + H+ + Acetyl_CoA  (cytoplasm)
   Genes: COBRAProtein420 and COBRAProtein433 and COBRAProtein338 and COBRAProtein157

2. acetyl-CoA:oxaloacetate C-acetyltransferase
   H2O + Oxaloacetate + Acetyl_CoA -> CoA + Citrate  (cytoplasm)
   Genes: COBRAProtein58

3. citrate hydro-lyase (cis-aconitate-forming)
   Citrate <-> H2O + cis-Aconitate  (cytoplasm)
   Genes: COBRAProtein561

4. isocitrate hydro-lyase
   H2O + cis-Aconitate <-> Isocitrate  (cytoplasm)
   Genes: COBRAProtein561

5. Isocitrate:NADP+ oxidoreductase
   NADP+ + Isocitrate -> NADPH + H+ + Oxalosuccinate  (cytoplasm)
   Genes: COBRAProtein518

6. oxalosuccinate carboxy-lyase (2-oxoglutarate-forming)
   Oxalosuccinate -> CO2 + 2-Oxoglutarate  (cytoplasm)
   Genes: COBRAProtein518

7. (S)-malate hydro-lyase
   H2O + Fumarate <-> (S)-Malate  (cytoplasm)
   Genes: COBRAProtein483

8. malate dehydrogenase
   NAD+ + (S)-Malate <-> NADH + Oxaloacetate + H+  (cytoplasm)
   Genes: COBRAProtein362

9. (S)-malate:quinone oxidoreductase
   (S)-Malate + Plastoquinone <-> Oxaloacetate + Plastoquinol  (cytoplasm)
   Genes: COBRAProtein163